Organism: Saccharomyces cerevisiae
Category: Metabolic

## Description
The biosynthesis of cardiolipin (CL) begins in the endoplasmic reticulum. Glycerone phosphate interacts with an NADPH resulting in the release of NADP and glycerol 3-phosphate. Glycerol 3-phosphate reacts with glycerol-3-phosphate O-acyltransferase resulting in the release of 1-acyl-sn-glycerol 3-phosphate (lysophosphatidic acid or LysoPA). The resulting compound reacts with an acyl-CoA via lysophosphatidate acyltransferase, resulting in the release of a phosphatidic acid (PA or 1,2-diacyl-sn-glycerol 3-phosphate). Phosphatidic acid is transported to the mitochondrial outer membrane. Once in, it gets transported into the mitochondrial inner membrane. The phosphatidic acid reacts with cytidine triphosphate through a phosphatidate cytidyltransferase resulting in the release of a CDP-diacylglycerol (CDP-DG). The resulting compound reacts with a glycerol 3-phosphate through a CDP-diacylglycerol-glycerol-3-phosphate 3-phosphatidyltransferase resulting in the release of cytidine monophosphate and phosphatidylglycerophosphate (PGP). PGP reacts with phosphatidylglycerophosphatase GEP4 resulting in the release of phosphatidylglycerol (PG). PG reacts with a CDP-DG through a cardiolipin synthase resulting in the release of CL and cytidine monophosphate. Cardiolipin remodelling begins with the removal of an acyl chain to form 1-monolysocardiolipin (1-MLCL) via the lipase Cld1p. This is followed by the enzyme Taz1p transferring an acyl chain from a phospholipid (e.g. phosphatidylcholine) to reform cardiolipin.

## Reactions
1. Hydrogen Ion + Glycerone phosphate + NADPH => NADP + Glycerol 3-phosphate
2. (2E)-Hexadecenoyl-CoA + Glycerol 3-phosphate => Coenzyme A + 1-palmitoylglycerol 3-phosphate; catalyst: Glycerol-3-phosphate O-acyltransferase (GPT2, SCT1)
3. Palmityl-CoA + 1-palmitoylglycerol 3-phosphate => Coenzyme A + PA(14:0/18:0); catalyst: oleoyl-CoA: lysophosphatidate acyltransferase (LOA1, ALE1, TGL4, SLC1, TGL5)
4. Transport: PA(14:0/18:0) [Mitochondrial Outer Membrane] => PA(14:0/18:0) [Inner Membrane]; transporter: Ups1/Mdm35p heterodimer (UPS1, MDM35)
5. Transport: PA(14:0/18:0) [Endoplasmic Reticulum] => PA(14:0/18:0) [Mitochondrial Outer Membrane]; transporter: ERMES COMPLEX (MMM1, MDM12, MDM10, MDM34)
6. Cytidine triphosphate + Hydrogen Ion + PA(14:0/18:0) => CDP-DG(14:0/18:0) + Pyrophosphate; catalyst: Phosphatidate cytidylyltransferase (CDS1, TAM41); EC 2.7.7.41
7. CDP-DG(14:0/18:0) + Glycerol 3-phosphate => Cytidine monophosphate + Hydrogen Ion + PGP(14:0/18:0); catalyst: CDP-diacylglycerol--glycerol-3-phosphate 3-phosphatidyltransferase (PGS1); EC 2.7.8.5
8. Water + PGP(14:0/18:0) => PG(14:0/18:0) + Phosphate; catalyst: Phosphatidylglycerophosphatase GEP4, mitochondrial (GEP4); EC 3.1.3.27
9. CDP-DG(18:1(9Z)/22:1(9Z)) + PG(14:0/18:0) => Cytidine monophosphate + Hydrogen Ion + CL(14:0/18:0/18:1(9Z)/22:1(9Z)); catalyst: Cardiolipin synthase (CMP-forming) (CRD1); EC 2.7.8.41
10. CL(14:0/18:0/18:1(9Z)/22:1(9Z)) => CL(14:0/18:0/18:1(9Z)/22:1(9Z)) (the change is not specified)
11. CL(14:0/18:0/18:1(9Z)/22:1(9Z)) => 1-MLCL(0:0/16:0/16:0/16:0); catalyst: lipase Cldp1 (CENPK1137D_3078)
12. 1-MLCL(0:0/16:0/16:0/16:0) => 2-MLCL(16:0/16:0/16:0/0:0)
13. 2-MLCL(16:0/16:0/16:0/0:0) => 2-MLCL(16:0/16:0/16:0/0:0) (the change is not specified)
14. 2-MLCL(16:0/16:0/16:0/0:0) => CL(14:0/18:0/18:1(9Z)/22:1(9Z)); catalyst: transacylase Taz1p (CENPK1137D_1833)

## Proteins
Glycerol-3-phosphate O-acyltransferase 2 (GPT2, P36148); Glycerol-3-phosphate O-acyltransferase 1 (SCT1, P32784); acyl-CoA:lyso-phospholipid acyltransferase (ALE1, Q08548); Probable 1-acyl-sn-glycerol-3-phosphate acyltransferase (SLC1, P33333); Lipase 4 (TGL4, P36165); Lysophosphatidic acid:oleoyl-CoA acyltransferase 1 (LOA1, Q06508); Lipase 5 (TGL5, Q12043); CDP-diacylglycerol--glycerol-3-phosphate 3-phosphatidyltransferase (PGS1, P25578); Phosphatidate cytidylyltransferase, mitochondrial (TAM41, P53230); Phosphatidylglycerophosphatase GEP4, mitochondrial (GEP4, P38812); Protein UPS1, mitochondrial (UPS1, Q05776); Mitochondrial distribution and morphology protein 34 (MDM34, P53083); Phosphatidate cytidylyltransferase (CDS1, P38221); Mitochondrial distribution and morphology protein 35 (MDM35, O60200); Maintenance of mitochondrial morphology protein 1 (MMM1, P41800); Mitochondrial distribution and morphology protein 10 (MDM10, P18409); Mitochondrial distribution and morphology protein 12 (MDM12, Q92328); Cardiolipin synthase (CMP-forming) (CRD1, Q07560); lipase Cldp1 (CENPK1137D_3078, N1P9W4); transacylase Taz1p (CENPK1137D_1833, N1NWI7)

## Metabolites
(2E)-Hexadecenoyl-CoA; 1-MLCL(0:0/16:0/16:0/16:0); 1-palmitoylglycerol 3-phosphate; 2-MLCL(16:0/16:0/16:0/0:0); CDP-DG(14:0/18:0); CDP-DG(18:1(9Z)/22:1(9Z)); CL(14:0/18:0/18:1(9Z)/22:1(9Z)); Coenzyme A; Cytidine monophosphate; Cytidine triphosphate; Glycerol 3-phosphate; Glycerone phosphate; Hydrogen Ion; NADP; NADPH; PA(14:0/18:0); PG(14:0/18:0); PGP(14:0/18:0); Palmityl-CoA; Phosphate; Pyrophosphate; Water

Pathway: Cardiolipin Biosynthesis CL(14:0/18:0/18:1(9Z)/22:1(9Z)) (SMP0008397, PW009255)